Riboflavin metabolism in Hoylesella enoeca
Subsystem of 76123.5 (emmamglass/Bacterial_Pathogens_GENRE_Database), a genome-scale metabolic model of Hoylesella enoeca. It holds 10 reactions and 10 genes.
The model file names no subsystems; reactions are grouped by the subsystem or pathway that their identifiers have in BiGG, VMH, KEGG or MetaCyc, so a group may be only a fragment of its pathway.
The model names genes by KEGG entries, such as pdt:Prede_1689. These are probably homologs, not this organism's own genes.

1. 5-amino-6-(5-phosphoribitylamino)uracil phosphatase, EC 3.1.3.-, 3.1.3.104
   5-Amino-6--5-phosphoribitylaminouracil + H2O -> 4--1-D-Ribitylamino-5-aminouracil + Phosphate  (cytosol)
   Genes: pdt:Prede_1689 or peo:AS203_09060 or erm:EYR00_04730

2. 5-amino-6-(D-ribitylamino)uracil butanedionetransferase, EC 2.5.1.78
   4--1-D-Ribitylamino-5-aminouracil + 3-4-dihydroxy-2-butanone4-phosphate -> 2 H2O + Phosphate + H+ + 6-7-Dimethyl-8--1-D-ribityllumazine  (cytosol)
   Genes: peo:AS203_07935

3. 6,7-Dimethyl-8-(1-D-ribityl)lumazine:6,7-dimethyl-8-(1-D-ribityl), EC 2.5.1.9
   2 6-7-Dimethyl-8--1-D-ribityllumazine + H+ -> Riboflavin + 4--1-D-Ribitylamino-5-aminouracil  (cytosol)
   Genes: peo:AS203_07775

4. ATP:riboflavin 5'-phosphotransferase, EC 2.7.1.26
   ATP + Riboflavin <-> ADP + FMN  (cytosol)
   Genes: peo:AS203_12085 or sbr:SY1_23010

5. Fmn Hydrolase, EC 3.1.3.-, 3.1.3.102, 3.1.3.2
   H2O + FMN -> Riboflavin + Phosphate + H+  (cytosol)
   Genes: pdt:Prede_1689 or erm:EYR00_04730 or peo:AS203_11270

6. ATP:FMN adenylyltransferase, EC 2.7.7.2
   ATP + FMN -> FAD + PPi  (cytosol)
   Genes: peo:AS203_12085 or sbr:SY1_23010

7. 5-Amino-6-(5-Phosphoribitylamino)Uracil:Nadp+ 1'-Oxidoreductase, EC 1.1.1.193
   NADP + 5-Amino-6--5-phosphoribitylaminouracil <-> NADPH + H+ + 5-Amino-6--5-phosphoribosylaminouracil  (cytosol)
   Genes: pru:PRU_2399

8. 3,4-Dihydroxy-2-butanone 4-phosphate synthase, EC 4.1.99.12
   D-Ribulose5-phosphate -> 3-4-dihydroxy-2-butanone4-phosphate + Formate + H+  (cytosol)
   Genes: peo:AS203_01325

9. GTP 7,8-8,9-dihydrolase (diphosphate-forming), EC 3.5.4.25
   3 H2O + GTP -> PPi + Formate + 3 H+ + 2,5-Diamino-6-(5'-phosphoribosylamino)-4-pyrimidineone  (cytosol)
   Genes: peo:AS203_01325

10. 2,5-Diamino-6-hydroxy-4-(5-phosphoribosylamino)-pyrimidine 2-aminohydrolase, EC 3.5.4.26
   2,5-Diamino-6-(5'-phosphoribosylamino)-4-pyrimidineone + H2O + H+ -> 5-Amino-6--5-phosphoribosylaminouracil + NH3  (cytosol)
   Genes: pru:PRU_2399